Organism: Homo sapiens

Associated metabolites:
TG(16:1(9Z)/22:4(7Z,10Z,13Z,16Z)/18:3(9Z,12Z,15Z)); TG(16:1(9Z)/22:4(7Z,10Z,13Z,16Z)/18:4(6Z,9Z,12Z,15Z)); TG(16:1(9Z)/22:4(7Z,10Z,13Z,16Z)/20:4(8Z,11Z,14Z,17Z)); TG(16:1(9Z)/22:4(7Z,10Z,13Z,16Z)/20:5(5Z,8Z,11Z,14Z,17Z)); TG(16:1(9Z)/22:4(7Z,10Z,13Z,16Z)/22:5(7Z,10Z,13Z,16Z,19Z)); TG(16:1(9Z)/22:4(7Z,10Z,13Z,16Z)/22:6(4Z,7Z,10Z,13Z,16Z,19Z)); TG(16:1(9Z)/22:4(7Z,10Z,13Z,16Z)/O-18:0); TG(16:1(9Z)/22:5(4Z,7Z,10Z,13Z,16Z)/16:1(9Z)); TG(16:1(9Z)/22:5(4Z,7Z,10Z,13Z,16Z)/18:1(11Z)); TG(16:1(9Z)/22:5(4Z,7Z,10Z,13Z,16Z)/18:1(9Z)); TG(16:1(9Z)/22:5(4Z,7Z,10Z,13Z,16Z)/20:1(11Z)); TG(16:1(9Z)/22:5(4Z,7Z,10Z,13Z,16Z)/20:3(5Z,8Z,11Z)); TG(16:1(9Z)/22:5(4Z,7Z,10Z,13Z,16Z)/22:1(13Z)); TG(16:1(9Z)/22:5(4Z,7Z,10Z,13Z,16Z)/24:1(15Z)); TG(16:1(9Z)/22:5(4Z,7Z,10Z,13Z,16Z)/18:2(9Z,12Z)); TG(16:1(9Z)/22:5(4Z,7Z,10Z,13Z,16Z)/18:3(6Z,9Z,12Z)); TG(16:1(9Z)/22:5(4Z,7Z,10Z,13Z,16Z)/20:2n6); TG(16:1(9Z)/22:5(4Z,7Z,10Z,13Z,16Z)/20:3n6); TG(16:1(9Z)/22:5(4Z,7Z,10Z,13Z,16Z)/20:4(5Z,8Z,11Z,14Z)); TG(16:1(9Z)/22:5(4Z,7Z,10Z,13Z,16Z)/22:2(13Z,16Z)); TG(16:1(9Z)/22:5(4Z,7Z,10Z,13Z,16Z)/22:4(7Z,10Z,13Z,16Z)); TG(16:1(9Z)/22:5(4Z,7Z,10Z,13Z,16Z)/22:5(4Z,7Z,10Z,13Z,16Z)); TG(16:1(9Z)/22:5(4Z,7Z,10Z,13Z,16Z)/18:3(9Z,12Z,15Z)); TG(16:1(9Z)/22:5(4Z,7Z,10Z,13Z,16Z)/18:4(6Z,9Z,12Z,15Z)); TG(16:1(9Z)/22:5(4Z,7Z,10Z,13Z,16Z)/20:4(8Z,11Z,14Z,17Z)); TG(16:1(9Z)/22:5(4Z,7Z,10Z,13Z,16Z)/20:5(5Z,8Z,11Z,14Z,17Z)); TG(16:1(9Z)/22:5(4Z,7Z,10Z,13Z,16Z)/22:5(7Z,10Z,13Z,16Z,19Z)); TG(16:1(9Z)/22:5(4Z,7Z,10Z,13Z,16Z)/22:6(4Z,7Z,10Z,13Z,16Z,19Z)); TG(16:1(9Z)/22:5(4Z,7Z,10Z,13Z,16Z)/O-18:0); TG(16:1(9Z)/18:3(9Z,12Z,15Z)/16:1(9Z)); TG(16:1(9Z)/18:3(9Z,12Z,15Z)/18:1(11Z)); TG(16:1(9Z)/18:3(9Z,12Z,15Z)/18:1(9Z)); TG(16:1(9Z)/18:3(9Z,12Z,15Z)/20:1(11Z)); TG(16:1(9Z)/18:3(9Z,12Z,15Z)/20:3(5Z,8Z,11Z)); TG(16:1(9Z)/18:3(9Z,12Z,15Z)/22:1(13Z)); TG(16:1(9Z)/18:3(9Z,12Z,15Z)/24:1(15Z)); TG(16:1(9Z)/18:3(9Z,12Z,15Z)/18:2(9Z,12Z)); TG(16:1(9Z)/18:3(9Z,12Z,15Z)/18:3(6Z,9Z,12Z)); TG(16:1(9Z)/18:3(9Z,12Z,15Z)/20:2n6); TG(16:1(9Z)/18:3(9Z,12Z,15Z)/20:3n6); TG(16:1(9Z)/18:3(9Z,12Z,15Z)/20:4(5Z,8Z,11Z,14Z)); TG(16:1(9Z)/18:3(9Z,12Z,15Z)/22:2(13Z,16Z)); TG(16:1(9Z)/18:3(9Z,12Z,15Z)/22:4(7Z,10Z,13Z,16Z)); TG(16:1(9Z)/18:3(9Z,12Z,15Z)/22:5(4Z,7Z,10Z,13Z,16Z)); TG(16:1(9Z)/18:3(9Z,12Z,15Z)/18:3(9Z,12Z,15Z)); TG(16:1(9Z)/18:3(9Z,12Z,15Z)/18:4(6Z,9Z,12Z,15Z)); TG(16:1(9Z)/18:3(9Z,12Z,15Z)/20:4(8Z,11Z,14Z,17Z)); TG(16:1(9Z)/18:3(9Z,12Z,15Z)/20:5(5Z,8Z,11Z,14Z,17Z)); TG(16:1(9Z)/18:3(9Z,12Z,15Z)/22:5(7Z,10Z,13Z,16Z,19Z)); TG(16:1(9Z)/18:3(9Z,12Z,15Z)/22:6(4Z,7Z,10Z,13Z,16Z,19Z)); TG(16:1(9Z)/18:3(9Z,12Z,15Z)/O-18:0); TG(16:1(9Z)/18:4(6Z,9Z,12Z,15Z)/16:1(9Z)); TG(16:1(9Z)/18:4(6Z,9Z,12Z,15Z)/18:1(11Z)); TG(16:1(9Z)/18:4(6Z,9Z,12Z,15Z)/18:1(9Z)); TG(16:1(9Z)/18:4(6Z,9Z,12Z,15Z)/20:1(11Z)); TG(16:1(9Z)/18:4(6Z,9Z,12Z,15Z)/20:3(5Z,8Z,11Z)); TG(16:1(9Z)/18:4(6Z,9Z,12Z,15Z)/22:1(13Z)); TG(16:1(9Z)/18:4(6Z,9Z,12Z,15Z)/24:1(15Z)); TG(16:1(9Z)/18:4(6Z,9Z,12Z,15Z)/18:2(9Z,12Z)); TG(16:1(9Z)/18:4(6Z,9Z,12Z,15Z)/18:3(6Z,9Z,12Z)); TG(16:1(9Z)/18:4(6Z,9Z,12Z,15Z)/20:2n6); TG(16:1(9Z)/18:4(6Z,9Z,12Z,15Z)/20:3n6); TG(16:1(9Z)/18:4(6Z,9Z,12Z,15Z)/20:4(5Z,8Z,11Z,14Z)); TG(16:1(9Z)/18:4(6Z,9Z,12Z,15Z)/22:2(13Z,16Z)); TG(16:1(9Z)/18:4(6Z,9Z,12Z,15Z)/22:4(7Z,10Z,13Z,16Z)); TG(16:1(9Z)/18:4(6Z,9Z,12Z,15Z)/22:5(4Z,7Z,10Z,13Z,16Z)); TG(16:1(9Z)/18:4(6Z,9Z,12Z,15Z)/18:3(9Z,12Z,15Z)); TG(16:1(9Z)/18:4(6Z,9Z,12Z,15Z)/18:4(6Z,9Z,12Z,15Z)); TG(16:1(9Z)/18:4(6Z,9Z,12Z,15Z)/20:4(8Z,11Z,14Z,17Z)); TG(16:1(9Z)/18:4(6Z,9Z,12Z,15Z)/20:5(5Z,8Z,11Z,14Z,17Z)); TG(16:1(9Z)/18:4(6Z,9Z,12Z,15Z)/22:5(7Z,10Z,13Z,16Z,19Z)); TG(16:1(9Z)/18:4(6Z,9Z,12Z,15Z)/22:6(4Z,7Z,10Z,13Z,16Z,19Z)); TG(16:1(9Z)/18:4(6Z,9Z,12Z,15Z)/O-18:0); TG(16:1(9Z)/20:4(8Z,11Z,14Z,17Z)/16:1(9Z)); TG(16:1(9Z)/20:4(8Z,11Z,14Z,17Z)/18:1(11Z)); TG(16:1(9Z)/20:4(8Z,11Z,14Z,17Z)/18:1(9Z)); TG(16:1(9Z)/20:4(8Z,11Z,14Z,17Z)/20:1(11Z)); TG(16:1(9Z)/20:4(8Z,11Z,14Z,17Z)/20:3(5Z,8Z,11Z)); TG(16:1(9Z)/20:4(8Z,11Z,14Z,17Z)/22:1(13Z)); TG(16:1(9Z)/20:4(8Z,11Z,14Z,17Z)/24:1(15Z)); TG(16:1(9Z)/20:4(8Z,11Z,14Z,17Z)/18:2(9Z,12Z)); TG(16:1(9Z)/20:4(8Z,11Z,14Z,17Z)/18:3(6Z,9Z,12Z)); TG(16:1(9Z)/20:4(8Z,11Z,14Z,17Z)/20:2n6); TG(16:1(9Z)/20:4(8Z,11Z,14Z,17Z)/20:3n6); TG(16:1(9Z)/20:4(8Z,11Z,14Z,17Z)/20:4(5Z,8Z,11Z,14Z)); TG(16:1(9Z)/20:4(8Z,11Z,14Z,17Z)/22:2(13Z,16Z)); TG(16:1(9Z)/20:4(8Z,11Z,14Z,17Z)/22:4(7Z,10Z,13Z,16Z)); TG(16:1(9Z)/20:4(8Z,11Z,14Z,17Z)/22:5(4Z,7Z,10Z,13Z,16Z)); TG(16:1(9Z)/20:4(8Z,11Z,14Z,17Z)/18:3(9Z,12Z,15Z)); TG(16:1(9Z)/20:4(8Z,11Z,14Z,17Z)/18:4(6Z,9Z,12Z,15Z)); TG(16:1(9Z)/20:4(8Z,11Z,14Z,17Z)/20:4(8Z,11Z,14Z,17Z)); TG(16:1(9Z)/20:4(8Z,11Z,14Z,17Z)/20:5(5Z,8Z,11Z,14Z,17Z)); TG(16:1(9Z)/20:4(8Z,11Z,14Z,17Z)/22:5(7Z,10Z,13Z,16Z,19Z)); TG(16:1(9Z)/20:4(8Z,11Z,14Z,17Z)/22:6(4Z,7Z,10Z,13Z,16Z,19Z)); TG(16:1(9Z)/20:4(8Z,11Z,14Z,17Z)/O-18:0); TG(16:1(9Z)/20:5(5Z,8Z,11Z,14Z,17Z)/16:1(9Z)); TG(16:1(9Z)/20:5(5Z,8Z,11Z,14Z,17Z)/18:1(11Z)); TG(16:1(9Z)/20:5(5Z,8Z,11Z,14Z,17Z)/18:1(9Z)); TG(16:1(9Z)/20:5(5Z,8Z,11Z,14Z,17Z)/20:1(11Z)); TG(16:1(9Z)/20:5(5Z,8Z,11Z,14Z,17Z)/20:3(5Z,8Z,11Z)); TG(16:1(9Z)/20:5(5Z,8Z,11Z,14Z,17Z)/22:1(13Z)); TG(16:1(9Z)/20:5(5Z,8Z,11Z,14Z,17Z)/24:1(15Z)); TG(16:1(9Z)/20:5(5Z,8Z,11Z,14Z,17Z)/18:2(9Z,12Z)); TG(16:1(9Z)/20:5(5Z,8Z,11Z,14Z,17Z)/18:3(6Z,9Z,12Z)); TG(16:1(9Z)/20:5(5Z,8Z,11Z,14Z,17Z)/20:2n6); TG(16:1(9Z)/20:5(5Z,8Z,11Z,14Z,17Z)/20:3n6); TG(16:1(9Z)/20:5(5Z,8Z,11Z,14Z,17Z)/20:4(5Z,8Z,11Z,14Z)); TG(16:1(9Z)/20:5(5Z,8Z,11Z,14Z,17Z)/22:2(13Z,16Z)); TG(16:1(9Z)/20:5(5Z,8Z,11Z,14Z,17Z)/22:4(7Z,10Z,13Z,16Z)); TG(16:1(9Z)/20:5(5Z,8Z,11Z,14Z,17Z)/22:5(4Z,7Z,10Z,13Z,16Z)); TG(16:1(9Z)/20:5(5Z,8Z,11Z,14Z,17Z)/18:3(9Z,12Z,15Z)); TG(16:1(9Z)/20:5(5Z,8Z,11Z,14Z,17Z)/18:4(6Z,9Z,12Z,15Z)); TG(16:1(9Z)/20:5(5Z,8Z,11Z,14Z,17Z)/20:4(8Z,11Z,14Z,17Z)); TG(16:1(9Z)/20:5(5Z,8Z,11Z,14Z,17Z)/20:5(5Z,8Z,11Z,14Z,17Z)); TG(16:1(9Z)/20:5(5Z,8Z,11Z,14Z,17Z)/22:5(7Z,10Z,13Z,16Z,19Z)); TG(16:1(9Z)/20:5(5Z,8Z,11Z,14Z,17Z)/22:6(4Z,7Z,10Z,13Z,16Z,19Z)); TG(16:1(9Z)/20:5(5Z,8Z,11Z,14Z,17Z)/O-18:0); TG(16:1(9Z)/22:5(7Z,10Z,13Z,16Z,19Z)/16:1(9Z)); TG(16:1(9Z)/22:5(7Z,10Z,13Z,16Z,19Z)/18:1(11Z)); TG(16:1(9Z)/22:5(7Z,10Z,13Z,16Z,19Z)/18:1(9Z)); TG(16:1(9Z)/22:5(7Z,10Z,13Z,16Z,19Z)/20:1(11Z)); TG(16:1(9Z)/22:5(7Z,10Z,13Z,16Z,19Z)/20:3(5Z,8Z,11Z)); TG(16:1(9Z)/22:5(7Z,10Z,13Z,16Z,19Z)/22:1(13Z)); TG(16:1(9Z)/22:5(7Z,10Z,13Z,16Z,19Z)/24:1(15Z)); TG(16:1(9Z)/22:5(7Z,10Z,13Z,16Z,19Z)/18:2(9Z,12Z)); TG(16:1(9Z)/22:5(7Z,10Z,13Z,16Z,19Z)/18:3(6Z,9Z,12Z)); TG(16:1(9Z)/22:5(7Z,10Z,13Z,16Z,19Z)/20:2n6); TG(16:1(9Z)/22:5(7Z,10Z,13Z,16Z,19Z)/20:3n6); TG(16:1(9Z)/22:5(7Z,10Z,13Z,16Z,19Z)/20:4(5Z,8Z,11Z,14Z)); TG(16:1(9Z)/22:5(7Z,10Z,13Z,16Z,19Z)/22:2(13Z,16Z)); TG(16:1(9Z)/22:5(7Z,10Z,13Z,16Z,19Z)/22:4(7Z,10Z,13Z,16Z)); TG(16:1(9Z)/22:5(7Z,10Z,13Z,16Z,19Z)/22:5(4Z,7Z,10Z,13Z,16Z)); TG(16:1(9Z)/22:5(7Z,10Z,13Z,16Z,19Z)/18:3(9Z,12Z,15Z)); TG(16:1(9Z)/22:5(7Z,10Z,13Z,16Z,19Z)/18:4(6Z,9Z,12Z,15Z)); TG(16:1(9Z)/22:5(7Z,10Z,13Z,16Z,19Z)/20:4(8Z,11Z,14Z,17Z)); TG(16:1(9Z)/22:5(7Z,10Z,13Z,16Z,19Z)/20:5(5Z,8Z,11Z,14Z,17Z)); TG(16:1(9Z)/22:5(7Z,10Z,13Z,16Z,19Z)/22:5(7Z,10Z,13Z,16Z,19Z)); TG(16:1(9Z)/22:5(7Z,10Z,13Z,16Z,19Z)/22:6(4Z,7Z,10Z,13Z,16Z,19Z)); TG(16:1(9Z)/22:5(7Z,10Z,13Z,16Z,19Z)/O-18:0); TG(16:1(9Z)/22:6(4Z,7Z,10Z,13Z,16Z,19Z)/16:1(9Z)); TG(16:1(9Z)/22:6(4Z,7Z,10Z,13Z,16Z,19Z)/18:1(11Z)); TG(16:1(9Z)/22:6(4Z,7Z,10Z,13Z,16Z,19Z)/18:1(9Z)); TG(16:1(9Z)/22:6(4Z,7Z,10Z,13Z,16Z,19Z)/20:1(11Z)); TG(16:1(9Z)/22:6(4Z,7Z,10Z,13Z,16Z,19Z)/20:3(5Z,8Z,11Z)); TG(16:1(9Z)/22:6(4Z,7Z,10Z,13Z,16Z,19Z)/22:1(13Z)); TG(16:1(9Z)/22:6(4Z,7Z,10Z,13Z,16Z,19Z)/24:1(15Z)); TG(16:1(9Z)/22:6(4Z,7Z,10Z,13Z,16Z,19Z)/18:2(9Z,12Z)); TG(16:1(9Z)/22:6(4Z,7Z,10Z,13Z,16Z,19Z)/18:3(6Z,9Z,12Z)); TG(16:1(9Z)/22:6(4Z,7Z,10Z,13Z,16Z,19Z)/20:2n6); TG(16:1(9Z)/22:6(4Z,7Z,10Z,13Z,16Z,19Z)/20:3n6); TG(16:1(9Z)/22:6(4Z,7Z,10Z,13Z,16Z,19Z)/20:4(5Z,8Z,11Z,14Z)); TG(16:1(9Z)/22:6(4Z,7Z,10Z,13Z,16Z,19Z)/22:2(13Z,16Z)); TG(16:1(9Z)/22:6(4Z,7Z,10Z,13Z,16Z,19Z)/22:4(7Z,10Z,13Z,16Z)); TG(16:1(9Z)/22:6(4Z,7Z,10Z,13Z,16Z,19Z)/22:5(4Z,7Z,10Z,13Z,16Z)); TG(16:1(9Z)/22:6(4Z,7Z,10Z,13Z,16Z,19Z)/18:3(9Z,12Z,15Z)); TG(16:1(9Z)/22:6(4Z,7Z,10Z,13Z,16Z,19Z)/18:4(6Z,9Z,12Z,15Z)); TG(16:1(9Z)/22:6(4Z,7Z,10Z,13Z,16Z,19Z)/20:4(8Z,11Z,14Z,17Z)); TG(16:1(9Z)/22:6(4Z,7Z,10Z,13Z,16Z,19Z)/20:5(5Z,8Z,11Z,14Z,17Z)); TG(16:1(9Z)/22:6(4Z,7Z,10Z,13Z,16Z,19Z)/22:5(7Z,10Z,13Z,16Z,19Z)); TG(16:1(9Z)/22:6(4Z,7Z,10Z,13Z,16Z,19Z)/22:6(4Z,7Z,10Z,13Z,16Z,19Z)); TG(16:1(9Z)/22:6(4Z,7Z,10Z,13Z,16Z,19Z)/O-18:0); TG(16:1(9Z)/O-18:0/16:1(9Z)); TG(16:1(9Z)/O-18:0/18:1(11Z)); TG(16:1(9Z)/O-18:0/18:1(9Z)); TG(16:1(9Z)/O-18:0/20:1(11Z)); TG(16:1(9Z)/O-18:0/20:3(5Z,8Z,11Z)); TG(16:1(9Z)/O-18:0/22:1(13Z)); TG(16:1(9Z)/O-18:0/24:1(15Z)); TG(16:1(9Z)/O-18:0/18:2(9Z,12Z)); TG(16:1(9Z)/O-18:0/18:3(6Z,9Z,12Z)); TG(16:1(9Z)/O-18:0/20:2n6); TG(16:1(9Z)/O-18:0/20:3n6); TG(16:1(9Z)/O-18:0/20:4(5Z,8Z,11Z,14Z)); TG(16:1(9Z)/O-18:0/22:2(13Z,16Z)); TG(16:1(9Z)/O-18:0/22:4(7Z,10Z,13Z,16Z)); TG(16:1(9Z)/O-18:0/22:5(4Z,7Z,10Z,13Z,16Z)); TG(16:1(9Z)/O-18:0/18:3(9Z,12Z,15Z)); TG(16:1(9Z)/O-18:0/18:4(6Z,9Z,12Z,15Z)); TG(16:1(9Z)/O-18:0/20:4(8Z,11Z,14Z,17Z)); TG(16:1(9Z)/O-18:0/20:5(5Z,8Z,11Z,14Z,17Z)); TG(16:1(9Z)/O-18:0/22:5(7Z,10Z,13Z,16Z,19Z)); TG(16:1(9Z)/O-18:0/22:6(4Z,7Z,10Z,13Z,16Z,19Z)); TG(18:1(11Z)/14:0/20:1(11Z)); TG(18:1(11Z)/14:0/20:3(5Z,8Z,11Z)); TG(18:1(11Z)/14:0/22:1(13Z)); TG(18:1(11Z)/14:0/24:1(15Z)); TG(18:1(11Z)/14:0/18:3(6Z,9Z,12Z)); TG(18:1(11Z)/14:0/20:2n6); TG(18:1(11Z)/14:0/20:3n6); TG(18:1(11Z)/14:0/20:4(5Z,8Z,11Z,14Z)); TG(18:1(11Z)/14:0/22:2(13Z,16Z)); TG(18:1(11Z)/14:0/22:4(7Z,10Z,13Z,16Z)); TG(18:1(11Z)/14:0/22:5(4Z,7Z,10Z,13Z,16Z)); TG(18:1(11Z)/14:0/18:3(9Z,12Z,15Z)); TG(18:1(11Z)/14:0/18:4(6Z,9Z,12Z,15Z)); TG(18:1(11Z)/14:0/20:4(8Z,11Z,14Z,17Z)); TG(18:1(11Z)/14:0/20:5(5Z,8Z,11Z,14Z,17Z)); TG(18:1(11Z)/14:0/22:5(7Z,10Z,13Z,16Z,19Z)); TG(18:1(11Z)/14:0/22:6(4Z,7Z,10Z,13Z,16Z,19Z)); TG(18:1(11Z)/14:0/O-18:0); TG(18:1(11Z)/15:0/18:1(11Z)); TG(18:1(11Z)/15:0/18:1(9Z)); TG(18:1(11Z)/15:0/20:1(11Z)); TG(18:1(11Z)/15:0/20:3(5Z,8Z,11Z)); TG(18:1(11Z)/15:0/22:1(13Z)); TG(18:1(11Z)/15:0/24:1(15Z)); TG(18:1(11Z)/15:0/18:2(9Z,12Z)); TG(18:1(11Z)/15:0/18:3(6Z,9Z,12Z)); TG(18:1(11Z)/15:0/20:2n6); TG(18:1(11Z)/15:0/20:3n6); TG(18:1(11Z)/15:0/20:4(5Z,8Z,11Z,14Z)); TG(18:1(11Z)/15:0/22:2(13Z,16Z)); TG(18:1(11Z)/15:0/22:4(7Z,10Z,13Z,16Z)); TG(18:1(11Z)/15:0/22:5(4Z,7Z,10Z,13Z,16Z)); TG(18:1(11Z)/15:0/18:3(9Z,12Z,15Z)); TG(18:1(11Z)/15:0/18:4(6Z,9Z,12Z,15Z)); TG(18:1(11Z)/15:0/20:4(8Z,11Z,14Z,17Z)); TG(18:1(11Z)/15:0/20:5(5Z,8Z,11Z,14Z,17Z)); TG(18:1(11Z)/15:0/22:5(7Z,10Z,13Z,16Z,19Z)); TG(18:1(11Z)/15:0/22:6(4Z,7Z,10Z,13Z,16Z,19Z)); TG(18:1(11Z)/15:0/O-18:0); TG(18:1(11Z)/16:0/20:1(11Z)); TG(18:1(11Z)/16:0/20:3(5Z,8Z,11Z)); TG(18:1(11Z)/16:0/22:1(13Z)); TG(18:1(11Z)/16:0/24:1(15Z)); TG(18:1(11Z)/16:0/18:3(6Z,9Z,12Z)); TG(18:1(11Z)/16:0/20:2n6); TG(18:1(11Z)/16:0/20:3n6); TG(18:1(11Z)/16:0/22:2(13Z,16Z)); TG(18:1(11Z)/16:0/22:4(7Z,10Z,13Z,16Z)); TG(18:1(11Z)/16:0/22:5(4Z,7Z,10Z,13Z,16Z)); TG(18:1(11Z)/16:0/18:4(6Z,9Z,12Z,15Z)); TG(18:1(11Z)/16:0/20:4(8Z,11Z,14Z,17Z)); TG(18:1(11Z)/16:0/20:5(5Z,8Z,11Z,14Z,17Z)); TG(18:1(11Z)/16:0/22:5(7Z,10Z,13Z,16Z,19Z)); TG(18:1(11Z)/16:0/22:6(4Z,7Z,10Z,13Z,16Z,19Z)); TG(18:1(11Z)/16:0/O-18:0); TG(18:1(11Z)/18:0/20:1(11Z)); TG(18:1(11Z)/18:0/20:3(5Z,8Z,11Z)); TG(18:1(11Z)/18:0/22:1(13Z)); TG(18:1(11Z)/18:0/24:1(15Z)); TG(18:1(11Z)/18:0/18:3(6Z,9Z,12Z)); TG(18:1(11Z)/18:0/20:2n6); TG(18:1(11Z)/18:0/20:3n6); TG(18:1(11Z)/18:0/20:4(5Z,8Z,11Z,14Z)); TG(18:1(11Z)/18:0/22:2(13Z,16Z)); TG(18:1(11Z)/18:0/22:4(7Z,10Z,13Z,16Z)); TG(18:1(11Z)/18:0/22:5(4Z,7Z,10Z,13Z,16Z)); TG(18:1(11Z)/18:0/18:3(9Z,12Z,15Z)); TG(18:1(11Z)/18:0/18:4(6Z,9Z,12Z,15Z)); TG(18:1(11Z)/18:0/20:4(8Z,11Z,14Z,17Z)); TG(18:1(11Z)/18:0/20:5(5Z,8Z,11Z,14Z,17Z)); TG(18:1(11Z)/18:0/22:5(7Z,10Z,13Z,16Z,19Z)); TG(18:1(11Z)/18:0/22:6(4Z,7Z,10Z,13Z,16Z,19Z)); TG(18:1(11Z)/18:0/O-18:0); TG(18:1(11Z)/20:0/18:1(11Z)); TG(18:1(11Z)/20:0/18:1(9Z)); TG(18:1(11Z)/20:0/20:1(11Z)); TG(18:1(11Z)/20:0/20:3(5Z,8Z,11Z)); TG(18:1(11Z)/20:0/22:1(13Z)); TG(18:1(11Z)/20:0/24:1(15Z)); TG(18:1(11Z)/20:0/18:2(9Z,12Z)); TG(18:1(11Z)/20:0/18:3(6Z,9Z,12Z)); TG(18:1(11Z)/20:0/20:2n6); TG(18:1(11Z)/20:0/20:3n6); TG(18:1(11Z)/20:0/20:4(5Z,8Z,11Z,14Z)); TG(18:1(11Z)/20:0/22:2(13Z,16Z)); TG(18:1(11Z)/20:0/22:4(7Z,10Z,13Z,16Z)); TG(18:1(11Z)/20:0/22:5(4Z,7Z,10Z,13Z,16Z)); TG(18:1(11Z)/20:0/18:3(9Z,12Z,15Z)); TG(18:1(11Z)/20:0/18:4(6Z,9Z,12Z,15Z)); TG(18:1(11Z)/20:0/20:4(8Z,11Z,14Z,17Z)); TG(18:1(11Z)/20:0/20:5(5Z,8Z,11Z,14Z,17Z)); TG(18:1(11Z)/20:0/22:5(7Z,10Z,13Z,16Z,19Z)); TG(18:1(11Z)/20:0/22:6(4Z,7Z,10Z,13Z,16Z,19Z)); TG(18:1(11Z)/20:0/O-18:0); TG(18:1(11Z)/22:0/18:1(11Z)); TG(18:1(11Z)/22:0/18:1(9Z)); TG(18:1(11Z)/22:0/20:1(11Z)); TG(18:1(11Z)/22:0/20:3(5Z,8Z,11Z)); TG(18:1(11Z)/22:0/22:1(13Z)); TG(18:1(11Z)/22:0/24:1(15Z)); TG(18:1(11Z)/22:0/18:2(9Z,12Z)); TG(18:1(11Z)/22:0/18:3(6Z,9Z,12Z)); TG(18:1(11Z)/22:0/20:2n6); TG(18:1(11Z)/22:0/20:3n6); TG(18:1(11Z)/22:0/20:4(5Z,8Z,11Z,14Z)); TG(18:1(11Z)/22:0/22:2(13Z,16Z)); TG(18:1(11Z)/22:0/22:4(7Z,10Z,13Z,16Z)); TG(18:1(11Z)/22:0/22:5(4Z,7Z,10Z,13Z,16Z)); TG(18:1(11Z)/22:0/18:3(9Z,12Z,15Z)); TG(18:1(11Z)/22:0/18:4(6Z,9Z,12Z,15Z)); TG(18:1(11Z)/22:0/20:4(8Z,11Z,14Z,17Z)); TG(18:1(11Z)/22:0/20:5(5Z,8Z,11Z,14Z,17Z)); TG(18:1(11Z)/22:0/22:5(7Z,10Z,13Z,16Z,19Z)); TG(18:1(11Z)/22:0/22:6(4Z,7Z,10Z,13Z,16Z,19Z)); TG(18:1(11Z)/22:0/O-18:0); TG(18:1(11Z)/24:0/18:1(11Z)); TG(18:1(11Z)/24:0/18:1(9Z)); TG(18:1(11Z)/24:0/20:1(11Z)); TG(18:1(11Z)/24:0/20:3(5Z,8Z,11Z)); TG(18:1(11Z)/24:0/22:1(13Z)); TG(18:1(11Z)/24:0/24:1(15Z)); TG(18:1(11Z)/24:0/18:2(9Z,12Z)); TG(18:1(11Z)/24:0/18:3(6Z,9Z,12Z)); TG(18:1(11Z)/24:0/20:2n6); TG(18:1(11Z)/24:0/20:3n6); TG(18:1(11Z)/24:0/20:4(5Z,8Z,11Z,14Z)); TG(18:1(11Z)/24:0/22:2(13Z,16Z)); TG(18:1(11Z)/24:0/22:4(7Z,10Z,13Z,16Z)); TG(18:1(11Z)/24:0/22:5(4Z,7Z,10Z,13Z,16Z)); TG(18:1(11Z)/24:0/18:3(9Z,12Z,15Z)); TG(18:1(11Z)/24:0/18:4(6Z,9Z,12Z,15Z)); TG(18:1(11Z)/24:0/20:4(8Z,11Z,14Z,17Z)); TG(18:1(11Z)/24:0/20:5(5Z,8Z,11Z,14Z,17Z)); TG(18:1(11Z)/24:0/22:5(7Z,10Z,13Z,16Z,19Z)); TG(18:1(11Z)/24:0/22:6(4Z,7Z,10Z,13Z,16Z,19Z)); TG(18:1(11Z)/24:0/O-18:0); TG(18:1(11Z)/14:1(9Z)/18:1(11Z)); TG(18:1(11Z)/14:1(9Z)/18:1(9Z)); TG(18:1(11Z)/14:1(9Z)/20:1(11Z)); TG(18:1(11Z)/14:1(9Z)/20:3(5Z,8Z,11Z)); TG(18:1(11Z)/14:1(9Z)/22:1(13Z)); TG(18:1(11Z)/14:1(9Z)/24:1(15Z)); TG(18:1(11Z)/14:1(9Z)/18:2(9Z,12Z)); TG(18:1(11Z)/14:1(9Z)/18:3(6Z,9Z,12Z)); TG(18:1(11Z)/14:1(9Z)/20:2n6); TG(18:1(11Z)/14:1(9Z)/20:3n6); TG(18:1(11Z)/14:1(9Z)/20:4(5Z,8Z,11Z,14Z)); TG(18:1(11Z)/14:1(9Z)/22:2(13Z,16Z)); TG(18:1(11Z)/14:1(9Z)/22:4(7Z,10Z,13Z,16Z)); TG(18:1(11Z)/14:1(9Z)/22:5(4Z,7Z,10Z,13Z,16Z)); TG(18:1(11Z)/14:1(9Z)/18:3(9Z,12Z,15Z)); TG(18:1(11Z)/14:1(9Z)/18:4(6Z,9Z,12Z,15Z)); TG(18:1(11Z)/14:1(9Z)/20:4(8Z,11Z,14Z,17Z)); TG(18:1(11Z)/14:1(9Z)/20:5(5Z,8Z,11Z,14Z,17Z)); TG(18:1(11Z)/14:1(9Z)/22:5(7Z,10Z,13Z,16Z,19Z)); TG(18:1(11Z)/14:1(9Z)/22:6(4Z,7Z,10Z,13Z,16Z,19Z)); TG(18:1(11Z)/14:1(9Z)/O-18:0); TG(18:1(11Z)/16:1(9Z)/20:1(11Z)); TG(18:1(11Z)/16:1(9Z)/20:3(5Z,8Z,11Z)); TG(18:1(11Z)/16:1(9Z)/22:1(13Z)); TG(18:1(11Z)/16:1(9Z)/24:1(15Z)); TG(18:1(11Z)/16:1(9Z)/18:3(6Z,9Z,12Z)); TG(18:1(11Z)/16:1(9Z)/20:2n6); TG(18:1(11Z)/16:1(9Z)/20:3n6); TG(18:1(11Z)/16:1(9Z)/20:4(5Z,8Z,11Z,14Z)); TG(18:1(11Z)/16:1(9Z)/22:2(13Z,16Z)); TG(18:1(11Z)/16:1(9Z)/22:4(7Z,10Z,13Z,16Z)); TG(18:1(11Z)/16:1(9Z)/22:5(4Z,7Z,10Z,13Z,16Z)); TG(18:1(11Z)/16:1(9Z)/18:3(9Z,12Z,15Z)); TG(18:1(11Z)/16:1(9Z)/18:4(6Z,9Z,12Z,15Z)); TG(18:1(11Z)/16:1(9Z)/20:4(8Z,11Z,14Z,17Z)); TG(18:1(11Z)/16:1(9Z)/20:5(5Z,8Z,11Z,14Z,17Z)); TG(18:1(11Z)/16:1(9Z)/22:5(7Z,10Z,13Z,16Z,19Z)); TG(18:1(11Z)/16:1(9Z)/22:6(4Z,7Z,10Z,13Z,16Z,19Z)); TG(18:1(11Z)/16:1(9Z)/O-18:0); TG(18:1(11Z)/18:1(11Z)/18:1(11Z)); TG(18:1(11Z)/18:1(11Z)/18:1(9Z)); TG(18:1(11Z)/18:1(11Z)/20:1(11Z)); TG(18:1(11Z)/18:1(11Z)/20:3(5Z,8Z,11Z)); TG(18:1(11Z)/18:1(11Z)/22:1(13Z)); TG(18:1(11Z)/18:1(11Z)/24:1(15Z)); TG(18:1(11Z)/18:1(11Z)/18:2(9Z,12Z)); TG(18:1(11Z)/18:1(11Z)/18:3(6Z,9Z,12Z)); TG(18:1(11Z)/18:1(11Z)/20:2n6); TG(18:1(11Z)/18:1(11Z)/20:3n6); TG(18:1(11Z)/18:1(11Z)/20:4(5Z,8Z,11Z,14Z)); TG(18:1(11Z)/18:1(11Z)/22:2(13Z,16Z)); TG(18:1(11Z)/18:1(11Z)/22:4(7Z,10Z,13Z,16Z)); TG(18:1(11Z)/18:1(11Z)/22:5(4Z,7Z,10Z,13Z,16Z)); TG(18:1(11Z)/18:1(11Z)/18:3(9Z,12Z,15Z)); TG(18:1(11Z)/18:1(11Z)/18:4(6Z,9Z,12Z,15Z)); TG(18:1(11Z)/18:1(11Z)/20:4(8Z,11Z,14Z,17Z)); TG(18:1(11Z)/18:1(11Z)/20:5(5Z,8Z,11Z,14Z,17Z)); TG(18:1(11Z)/18:1(11Z)/22:5(7Z,10Z,13Z,16Z,19Z)); TG(18:1(11Z)/18:1(11Z)/22:6(4Z,7Z,10Z,13Z,16Z,19Z)); TG(18:1(11Z)/18:1(11Z)/O-18:0); TG(18:1(11Z)/18:1(9Z)/18:1(11Z)); TG(18:1(11Z)/18:1(9Z)/18:1(9Z)); TG(18:1(11Z)/18:1(9Z)/20:1(11Z)); TG(18:1(11Z)/18:1(9Z)/20:3(5Z,8Z,11Z)); TG(18:1(11Z)/18:1(9Z)/22:1(13Z)); TG(18:1(11Z)/18:1(9Z)/24:1(15Z)); TG(18:1(11Z)/18:1(9Z)/18:2(9Z,12Z)); TG(18:1(11Z)/18:1(9Z)/18:3(6Z,9Z,12Z)); TG(18:1(11Z)/18:1(9Z)/20:2n6); TG(18:1(11Z)/18:1(9Z)/20:3n6); TG(18:1(11Z)/18:1(9Z)/20:4(5Z,8Z,11Z,14Z)); TG(18:1(11Z)/18:1(9Z)/22:2(13Z,16Z)); TG(18:1(11Z)/18:1(9Z)/22:4(7Z,10Z,13Z,16Z)); TG(18:1(11Z)/18:1(9Z)/22:5(4Z,7Z,10Z,13Z,16Z)); TG(18:1(11Z)/18:1(9Z)/18:3(9Z,12Z,15Z)); TG(18:1(11Z)/18:1(9Z)/18:4(6Z,9Z,12Z,15Z)); TG(18:1(11Z)/18:1(9Z)/20:4(8Z,11Z,14Z,17Z)); TG(18:1(11Z)/18:1(9Z)/20:5(5Z,8Z,11Z,14Z,17Z)); TG(18:1(11Z)/18:1(9Z)/22:5(7Z,10Z,13Z,16Z,19Z)); TG(18:1(11Z)/18:1(9Z)/22:6(4Z,7Z,10Z,13Z,16Z,19Z)); TG(18:1(11Z)/18:1(9Z)/O-18:0); TG(18:1(11Z)/20:1(11Z)/18:1(11Z)); TG(18:1(11Z)/20:1(11Z)/18:1(9Z)); TG(18:1(11Z)/20:1(11Z)/20:1(11Z)); TG(18:1(11Z)/20:1(11Z)/20:3(5Z,8Z,11Z)); TG(18:1(11Z)/20:1(11Z)/22:1(13Z)); TG(18:1(11Z)/20:1(11Z)/24:1(15Z)); TG(18:1(11Z)/20:1(11Z)/18:2(9Z,12Z)); TG(18:1(11Z)/20:1(11Z)/18:3(6Z,9Z,12Z)); TG(18:1(11Z)/20:1(11Z)/20:2n6); TG(18:1(11Z)/20:1(11Z)/20:3n6); TG(18:1(11Z)/20:1(11Z)/20:4(5Z,8Z,11Z,14Z)); TG(18:1(11Z)/20:1(11Z)/22:2(13Z,16Z)); TG(18:1(11Z)/20:1(11Z)/22:4(7Z,10Z,13Z,16Z)); TG(18:1(11Z)/20:1(11Z)/22:5(4Z,7Z,10Z,13Z,16Z)); TG(18:1(11Z)/20:1(11Z)/18:3(9Z,12Z,15Z)); TG(18:1(11Z)/20:1(11Z)/18:4(6Z,9Z,12Z,15Z)); TG(18:1(11Z)/20:1(11Z)/20:4(8Z,11Z,14Z,17Z)); TG(18:1(11Z)/20:1(11Z)/20:5(5Z,8Z,11Z,14Z,17Z)); TG(18:1(11Z)/20:1(11Z)/22:5(7Z,10Z,13Z,16Z,19Z)); TG(18:1(11Z)/20:1(11Z)/22:6(4Z,7Z,10Z,13Z,16Z,19Z)); TG(18:1(11Z)/20:1(11Z)/O-18:0); TG(18:1(11Z)/20:3(5Z,8Z,11Z)/18:1(11Z)); TG(18:1(11Z)/20:3(5Z,8Z,11Z)/18:1(9Z)); TG(18:1(11Z)/20:3(5Z,8Z,11Z)/20:1(11Z)); TG(18:1(11Z)/20:3(5Z,8Z,11Z)/20:3(5Z,8Z,11Z)); TG(18:1(11Z)/20:3(5Z,8Z,11Z)/22:1(13Z)); TG(18:1(11Z)/20:3(5Z,8Z,11Z)/24:1(15Z)); TG(18:1(11Z)/20:3(5Z,8Z,11Z)/18:2(9Z,12Z)); TG(18:1(11Z)/20:3(5Z,8Z,11Z)/18:3(6Z,9Z,12Z)); TG(18:1(11Z)/20:3(5Z,8Z,11Z)/20:2n6); TG(18:1(11Z)/20:3(5Z,8Z,11Z)/20:3n6); TG(18:1(11Z)/20:3(5Z,8Z,11Z)/20:4(5Z,8Z,11Z,14Z)); TG(18:1(11Z)/20:3(5Z,8Z,11Z)/22:2(13Z,16Z)); TG(18:1(11Z)/20:3(5Z,8Z,11Z)/22:4(7Z,10Z,13Z,16Z)); TG(18:1(11Z)/20:3(5Z,8Z,11Z)/22:5(4Z,7Z,10Z,13Z,16Z)); TG(18:1(11Z)/20:3(5Z,8Z,11Z)/18:3(9Z,12Z,15Z)); TG(18:1(11Z)/20:3(5Z,8Z,11Z)/18:4(6Z,9Z,12Z,15Z)); TG(18:1(11Z)/20:3(5Z,8Z,11Z)/20:4(8Z,11Z,14Z,17Z)); TG(18:1(11Z)/20:3(5Z,8Z,11Z)/20:5(5Z,8Z,11Z,14Z,17Z)); TG(18:1(11Z)/20:3(5Z,8Z,11Z)/22:5(7Z,10Z,13Z,16Z,19Z)); TG(18:1(11Z)/20:3(5Z,8Z,11Z)/22:6(4Z,7Z,10Z,13Z,16Z,19Z)); TG(18:1(11Z)/20:3(5Z,8Z,11Z)/O-18:0); TG(18:1(11Z)/22:1(13Z)/18:1(11Z)); TG(18:1(11Z)/22:1(13Z)/18:1(9Z)); TG(18:1(11Z)/22:1(13Z)/20:1(11Z)); TG(18:1(11Z)/22:1(13Z)/20:3(5Z,8Z,11Z)); TG(18:1(11Z)/22:1(13Z)/22:1(13Z)); TG(18:1(11Z)/22:1(13Z)/24:1(15Z)); TG(18:1(11Z)/22:1(13Z)/18:2(9Z,12Z)); TG(18:1(11Z)/22:1(13Z)/18:3(6Z,9Z,12Z)); TG(18:1(11Z)/22:1(13Z)/20:2n6); TG(18:1(11Z)/22:1(13Z)/20:3n6); TG(18:1(11Z)/22:1(13Z)/20:4(5Z,8Z,11Z,14Z)); TG(18:1(11Z)/22:1(13Z)/22:2(13Z,16Z)); TG(18:1(11Z)/22:1(13Z)/22:4(7Z,10Z,13Z,16Z)); TG(18:1(11Z)/22:1(13Z)/22:5(4Z,7Z,10Z,13Z,16Z)); TG(18:1(11Z)/22:1(13Z)/18:3(9Z,12Z,15Z)); TG(18:1(11Z)/22:1(13Z)/18:4(6Z,9Z,12Z,15Z)); TG(18:1(11Z)/22:1(13Z)/20:4(8Z,11Z,14Z,17Z)); TG(18:1(11Z)/22:1(13Z)/20:5(5Z,8Z,11Z,14Z,17Z)); TG(18:1(11Z)/22:1(13Z)/22:5(7Z,10Z,13Z,16Z,19Z)); TG(18:1(11Z)/22:1(13Z)/22:6(4Z,7Z,10Z,13Z,16Z,19Z)); TG(18:1(11Z)/22:1(13Z)/O-18:0); TG(18:1(11Z)/24:1(15Z)/18:1(11Z)); TG(18:1(11Z)/24:1(15Z)/18:1(9Z)); TG(18:1(11Z)/24:1(15Z)/20:1(11Z)); TG(18:1(11Z)/24:1(15Z)/20:3(5Z,8Z,11Z)); TG(18:1(11Z)/24:1(15Z)/22:1(13Z)); TG(18:1(11Z)/24:1(15Z)/24:1(15Z)); TG(18:1(11Z)/24:1(15Z)/18:2(9Z,12Z)); TG(18:1(11Z)/24:1(15Z)/18:3(6Z,9Z,12Z)); TG(18:1(11Z)/24:1(15Z)/20:2n6); TG(18:1(11Z)/24:1(15Z)/20:3n6); TG(18:1(11Z)/24:1(15Z)/20:4(5Z,8Z,11Z,14Z)); TG(18:1(11Z)/24:1(15Z)/22:2(13Z,16Z)); TG(18:1(11Z)/24:1(15Z)/22:4(7Z,10Z,13Z,16Z)); TG(18:1(11Z)/24:1(15Z)/22:5(4Z,7Z,10Z,13Z,16Z)); TG(18:1(11Z)/24:1(15Z)/18:3(9Z,12Z,15Z)); TG(18:1(11Z)/24:1(15Z)/18:4(6Z,9Z,12Z,15Z)); TG(18:1(11Z)/24:1(15Z)/20:4(8Z,11Z,14Z,17Z)); TG(18:1(11Z)/24:1(15Z)/20:5(5Z,8Z,11Z,14Z,17Z)); TG(18:1(11Z)/24:1(15Z)/22:5(7Z,10Z,13Z,16Z,19Z)); TG(18:1(11Z)/24:1(15Z)/22:6(4Z,7Z,10Z,13Z,16Z,19Z)); TG(18:1(11Z)/24:1(15Z)/O-18:0); TG(18:1(11Z)/18:2(9Z,12Z)/18:1(11Z)); TG(18:1(11Z)/18:2(9Z,12Z)/18:1(9Z)); TG(18:1(11Z)/18:2(9Z,12Z)/20:1(11Z)); TG(18:1(11Z)/18:2(9Z,12Z)/20:3(5Z,8Z,11Z)); TG(18:1(11Z)/18:2(9Z,12Z)/22:1(13Z)); TG(18:1(11Z)/18:2(9Z,12Z)/24:1(15Z)); TG(18:1(11Z)/18:2(9Z,12Z)/18:2(9Z,12Z)); TG(18:1(11Z)/18:2(9Z,12Z)/18:3(6Z,9Z,12Z)); TG(18:1(11Z)/18:2(9Z,12Z)/20:2n6); TG(18:1(11Z)/18:2(9Z,12Z)/20:3n6); TG(18:1(11Z)/18:2(9Z,12Z)/20:4(5Z,8Z,11Z,14Z)); TG(18:1(11Z)/18:2(9Z,12Z)/22:2(13Z,16Z)); TG(18:1(11Z)/18:2(9Z,12Z)/22:4(7Z,10Z,13Z,16Z)); TG(18:1(11Z)/18:2(9Z,12Z)/22:5(4Z,7Z,10Z,13Z,16Z)); TG(18:1(11Z)/18:2(9Z,12Z)/18:3(9Z,12Z,15Z)); TG(18:1(11Z)/18:2(9Z,12Z)/18:4(6Z,9Z,12Z,15Z)); TG(18:1(11Z)/18:2(9Z,12Z)/20:4(8Z,11Z,14Z,17Z)); TG(18:1(11Z)/18:2(9Z,12Z)/20:5(5Z,8Z,11Z,14Z,17Z)); TG(18:1(11Z)/18:2(9Z,12Z)/22:5(7Z,10Z,13Z,16Z,19Z)); TG(18:1(11Z)/18:2(9Z,12Z)/22:6(4Z,7Z,10Z,13Z,16Z,19Z)); TG(18:1(11Z)/18:2(9Z,12Z)/O-18:0); TG(18:1(11Z)/18:3(6Z,9Z,12Z)/18:1(11Z)); TG(18:1(11Z)/18:3(6Z,9Z,12Z)/18:1(9Z)); TG(18:1(11Z)/18:3(6Z,9Z,12Z)/20:1(11Z)); TG(18:1(11Z)/18:3(6Z,9Z,12Z)/20:3(5Z,8Z,11Z)); TG(18:1(11Z)/18:3(6Z,9Z,12Z)/22:1(13Z)); TG(18:1(11Z)/18:3(6Z,9Z,12Z)/24:1(15Z)); TG(18:1(11Z)/18:3(6Z,9Z,12Z)/18:2(9Z,12Z)); TG(18:1(11Z)/18:3(6Z,9Z,12Z)/18:3(6Z,9Z,12Z)); TG(18:1(11Z)/18:3(6Z,9Z,12Z)/20:2n6); TG(18:1(11Z)/18:3(6Z,9Z,12Z)/20:3n6); TG(18:1(11Z)/18:3(6Z,9Z,12Z)/20:4(5Z,8Z,11Z,14Z)); TG(18:1(11Z)/18:3(6Z,9Z,12Z)/22:2(13Z,16Z)); TG(18:1(11Z)/18:3(6Z,9Z,12Z)/22:4(7Z,10Z,13Z,16Z)); TG(18:1(11Z)/18:3(6Z,9Z,12Z)/22:5(4Z,7Z,10Z,13Z,16Z)); TG(18:1(11Z)/18:3(6Z,9Z,12Z)/18:3(9Z,12Z,15Z)); TG(18:1(11Z)/18:3(6Z,9Z,12Z)/18:4(6Z,9Z,12Z,15Z))

Protein: Phospholipase B1, membrane-associated (gene PLB1, UniProt Q6P1J6, HMDBP07301, locus 2p23.2); also called Lysophospholipase, PLB/LIP, Phospholipase A2, Phospholipase B, Phospholipase B/lipase, hPLB (part 14 of 36)